Unassigned in Salmonella enterica subsp enterica serovar Enteritidis str 33944
Subsystem of AGORA2 Salmonella enterica subsp enterica serovar Enteritidis str 33944, a genome-scale metabolic model of Salmonella enterica subsp enterica serovar Enteritidis str 33944, version 2.01. It holds 6 reactions and 18 genes.

1. Oxaloacetate Decarboxylase, EC 1.1.1.38, 1.1.1.40, 4.1.1.-, 4.1.1.3
   H+ + Oxaloacetate => CO2 + Pyruvate  (cytosol)
   Genes: (SEEE3944_RS29495 or SEEE3944_RS25330 or SEEE3944_RS28090) or (SEEE3944_RS29500 or SEEE3944_RS42175) or (SEEE3944_RS42170 or SEEE3944_RS29505)

2. Propanoate:CoA ligase (AMP-forming) irreversible
   ATP + H+ + Propionate => Propinol adenylate + Diphosphate  (cytosol)
   Genes: SEEE3944_RS31960 or WP_000083871.1

3. Propinol Adenylate:Coa Ligase (AMP-Forming) Ec:6.2.1.17 Ec:6.2.1.1
   Propinol adenylate + CoA <=> AMP + H+ + Propanoyl-CoA  (cytosol)
   Genes: WP_000083871.1 or SEEE3944_RS31960

4. ATP:(R)-Glycerate 3-Phosphotransferase Ec:2.7.1.31
   ATP + D-glycerate => 3-Phospho-D-glycerate + ADP + H+  (cytosol)
   Genes: (WP_000706485.1 or SEEE3944_RS35575 or SEEE3944_RS41380 or WP_000706327.1 or WP_000706370.1 or SEEE3944_RS40595) or (SEEE3944_RS40320 or SEEE3944_RS42405)

5. Isocitrate:NADP+ Oxidoreductase (Decarboxylating) Ec:1.1.1.42
   Isocitrate + NADP+ <=> oxalatosuccinate(3-) + H+ + NADPH  (cytosol)
   Genes: SEEE3944_RS47000

6. Oxalosuccinate:NADP+ Oxidoreductase (Decarboxylating) Ec:1.1.1.42
   oxalatosuccinate(3-) + H+ => 2-Oxoglutarate + CO2  (cytosol)
   Genes: SEEE3944_RS47000

Genes: SEEE3944_RS29495, SEEE3944_RS25330, SEEE3944_RS28090, SEEE3944_RS29500, SEEE3944_RS42175, SEEE3944_RS42170, SEEE3944_RS29505, SEEE3944_RS47000, WP_000083871.1, SEEE3944_RS31960, WP_000706485.1, SEEE3944_RS35575, SEEE3944_RS41380, WP_000706327.1, WP_000706370.1, SEEE3944_RS40595, SEEE3944_RS40320, SEEE3944_RS42405